D-galactose degradation I (Leloir pathway) in an organism or community that the file does not name
Subsystem of ecoli_k12-draft (kshitijtandon/fisabio-gapseq-workshop), a genome-scale metabolic model of an organism or community that the file does not name. It holds 14 reactions and 6 genes.

1. UDPglucose 4-epimerase (rxn00214_c0), EC 5.1.3.2
   UDP-glucose ⇌ UDP-galactose  (cytosol)
   Genes: NP_415280.3

2. UDPglucose:alpha-D-galactose-1-phosphate uridylyltransferase (rxn00701_c0), EC 2.7.7.12
   UDP-glucose + D-Galactose 1-phosphate ⇌ Glucose-1-phosphate + UDP-galactose  (cytosol)
   Genes: NP_415279.1

3. alpha-D-Glucose 1-phosphate 1,6-phosphomutase (rxn00704_c0), EC 5.4.2.2, 2.7.5.1
   Glucose-1-phosphate ⇌ D-glucose-6-phosphate  (cytosol)
   Genes: NP_416552.1

4. alpha-D-glucose 1,6-phosphomutase (rxn12204_c0), EC 5.4.2.2, 2.7.5.1
   Glucose-1-phosphate ⇌ beta-D-Glucose 6-phosphate  (cytosol)
   Genes: NP_416552.1

5. UDP-N-acetyl-D-glucosamine 4-epimerase (rxn00295_c0), EC 5.1.3.2
   UDP-N-acetylglucosamine ⇌ UDP-N-acetyl-D-galactosamine  (cytosol)
   Genes: NP_415280.3

6. D-Ribose 1,5-phosphomutase (rxn00778_c0), EC 5.4.2.7, 2.7.5.6
   Ribose 1-phosphate ⇌ ribose-5-phosphate  (cytosol)
   Genes: NP_416552.1 or NP_418800.1

7. D-glucose 1-epimerase (rxn01171_c0), EC 5.1.3.3
   D-Glucose ⇌ beta-D-Glucose  (cytosol)
   Genes: NP_415277.1

8. dTDPglucose 4-epimerase (rxn02138_c0), EC 5.1.3.2
   dTDPglucose ⇌ dTDP-galactose  (cytosol)
   Genes: NP_415280.3

9. alpha-D-Hexose 1-phosphate 1,6-phosphomutase (rxn02379_c0), EC 5.4.2.2, 2.7.5.1
   alpha-D-Hexose 1-phosphate ⇌ alpha-D-Hexose 6-phosphate  (cytosol)
   Genes: NP_416552.1

10. aldose-1-epimerase (rxn08582_c0), EC 5.1.3.3
   beta D-Galactose ⇌ Galactose  (cytosol)
   Genes: NP_415277.1

11. ATP:D-galactose 1-phosphotransferase (rxn00808_c0), EC 2.7.1.6
   ATP + Galactose → H+ + ADP + D-Galactose 1-phosphate  (cytosol)
   Genes: NP_415278.1

12. D-Ribose 1,5-phosphomutase (rxn15115_c0), EC 5.4.2.7, 2.7.5.6
   Ribose 1-phosphate ⇌ alpha-D-Ribose 5-phosphate  (cytosol)
   Genes: NP_416552.1 or NP_418800.1

13. ATP:D-galactose 1-phosphotransferase (rxn15120_c0), EC 2.7.1.6
   ATP + beta D-Galactose → H+ + ADP + D-Galactose 1-phosphate  (cytosol)
   Genes: NP_415278.1

14. ATP:D-galactose 1-phosphotransferase (rxn15121_c0), EC 2.7.1.6
   ATP + alpha-D-Galactose → H+ + ADP + D-Galactose 1-phosphate  (cytosol)
   Genes: NP_415278.1